Cysteine and methionine metabolism in an organism or community that the file does not name
Subsystem of PS_utrecht_gapfilled_RCH2-xylose (NJPBioInfoProjects/bf768_final_project_psimiae_database), a genome-scale metabolic model of an organism or community that the file does not name. It holds 4 reactions.
The model file names no subsystems; reactions are grouped by the subsystem or pathway that their identifiers have in BiGG, VMH, KEGG or MetaCyc, so a group may be only a fragment of its pathway.

1. 5-Methyltetrahydropteroyltri-L-glutamate:L-homocysteine S-methyltransferase, EC 2.1.1.14
   Homocysteine + 5-Methyltetrahydropteroyltri-L-glutamate => L-Methionine + Tetrahydropteroyltri-L-glutamate  (cytosol)
   Rhea 21199; KEGG R04405; MetaNetX MNXR138611, MNXR101555

2. ATP:L-methionine S-adenosyltransferase, EC 2.5.1.6
   H2O + L-Methionine + ATP => S-Adenosyl-L-methionine + Phosphate + PPi + H+  (cytosol)
   Rhea 21083, 21081; KEGG R00177; MetaNetX MNXR101407

3. L-Cysteine hydrogen-sulfide-lyase (deaminating; pyruvate-forming), EC 4.4.1.28, 4.4.1.1, 4.4.1.8, 4.1.99.1
   Pyruvate + NH3 + H+ + H2S => H2O + L-Cysteine  (cytosol)
   Rhea 24934, 24932; KEGG R00782; MetaNetX MNXR96994

4. L-Serine hydro-lyase (deaminating), EC 4.3.1.17
   H2O + Dehydroalanine => L-Serine  (cytosol)
   Rhea 40666, 40664; KEGG R00590; MetaNetX MNXR104344